Amino Sugar and Nucleotide Sugar Metabolism II (SMP0438886)

Organism: Helicobacter winghamensis ATCC BAA-430
Category: Metabolite Pathway / Metabolic
Propagated by homology from SMP0000906

Description:
The synthesis of amino sugars and nucleotide sugars starts with the phosphorylation of N-Acetylmuramic acid (MurNac) through its transport from the periplasmic space to the cytoplasm. Once in the cytoplasm, MurNac and water undergo a reversible reaction through a N-acetylmuramic acid 6-phosphate etherase, producing a D-lactic acid and N-Acetyl-D-Glucosamine 6-phosphate. This latter compound can also be introduced into the cytoplasm through a phosphorylating PTS permase in the inner membrane that allows for the transport of N-Acetyl-D-glucosamine from the periplasmic space. N-Acetyl-D-Glucosamine 6-phosphate can also be obtained from chitin dependent reactions. Chitin is hydrated through a bifunctional chitinase to produce chitobiose. This in turn gets hydrated by a beta-hexosaminidase to produce N-acetyl-D-glucosamine. The latter undergoes an atp dependent phosphorylation leading to the production of N-Acetyl-D-Glucosamine 6-phosphate. N-Acetyl-D-Glucosamine 6-phosphate is then be deacetylated in order to produce Glucosamine 6-phosphate through a N-acetylglucosamine-6-phosphate deacetylase. This compound can either be isomerized or deaminated into Beta-D-fructofuranose 6-phosphate through a glucosamine-fructose-6-phosphate aminotransferase and a glucosamine-6-phosphate deaminase respectively. Glucosamine 6-phosphate undergoes a reversible reaction to glucosamine 1 phosphate through a phosphoglucosamine mutase. This compound is then acetylated through a bifunctional protein glmU to produce a N-Acetyl glucosamine 1-phosphate. N-Acetyl glucosamine 1-phosphate enters the nucleotide sugar synthesis by reacting with UTP and hydrogen ion through a bifunctional protein glmU releasing pyrophosphate and a Uridine diphosphate-N-acetylglucosamine.This compound can either be isomerized into a UDP-N-acetyl-D-mannosamine or undergo a reaction with phosphoenolpyruvic acid through UDP-N-acetylglucosamine 1-carboxyvinyltransferase releasing a phosphate and a UDP-N-Acetyl-alpha-D-glucosamine-enolpyruvate. UDP-N-acetyl-D-mannosamine undergoes a NAD dependent dehydrogenation through a UDP-N-acetyl-D-mannosamine dehydrogenase, releasing NADH, a hydrogen ion and a UDP-N-Acetyl-alpha-D-mannosaminuronate, This compound is then used in the production of enterobacterial common antigens. UDP-N-Acetyl-alpha-D-glucosamine-enolpyruvate is reduced through a NADPH dependent UDP-N-acetylenolpyruvoylglucosamine reductase, releasing a NADP and a UDP-N-acetyl-alpha-D-muramate. This compound is involved in the D-glutamine and D-glutamate metabolism.